Arabidopsis (sysbiolux/ISB705MetabolicNetworkModeling): Benzoate degradation
Organism: Arabidopsis thaliana
5 reactions and 3 genes.
The model file names no subsystems; reactions are grouped by the subsystem or pathway that their identifiers have in BiGG, VMH, KEGG or MetaCyc, so a group may be only a fragment of its pathway.

1. (S)-3-Hydroxybutanoyl-CoA:NADP+ oxidoreductase
   H+ + Acetoacetyl-CoA + NADPH <=> NADP+ + (S)-3-Hydroxybutanoyl-CoA  (cytoplasm)
   Genes: AT3G15290

2. 10-Formyltetrahydrofolate:L-methionyl-tRNA N-formyltransferase
   2-Hydroxymuconate <=> (Z)-5-Oxohex-2-enedioate  (cytoplasm)

3. 1-(5-phospho-D-ribosyl)-5-amino-4-imidazolecarboxylate carboxy-lyase
   CO2 + 4-Hydroxy-2-oxopentanoate <=> H2O + H+ + (Z)-5-Oxohex-2-enedioate  (cytoplasm)
   Genes: AT4G09520

4. L-Aspartate:tRNA(Asp) ligase (AMP-forming)
   CoA + 3-Oxopimeloyl-CoA <=> Acetyl-CoA + Glutaryl-CoA  (cytoplasm)
   Genes: CTF7

5. Glutaryl-CoA:(acceptor) 2,3-oxidoreductase
   Glutaryl-CoA + Hydrogen-acceptor <=> Hydrogen-donor + Glutaconyl-1-CoA  (cytoplasm)

Genes: AT3G15290, AT4G09520, CTF7